Transport, ABC system in an organism or community that the file does not name
Subsystem of SRR9206274.asm1 (Gibbons-Lab/2021_microbiome_course_data), a genome-scale metabolic model of an organism or community that the file does not name. It holds 6 reactions and 7 genes.
The model file names no subsystems; reactions are grouped by the subsystem or pathway that their identifiers have in BiGG, VMH, KEGG or MetaCyc, so a group may be only a fragment of its pathway.

reaction | equation | compartment | EC | gene rule | PMID
4ABUTabcpp: GABA transport via ABC system  periplasm | 4-Aminobutanoate [periplasm] + ATP [cytosol] + H2O [cytosol] → 4-Aminobutanoate [cytosol] + ADP [cytosol] + H+ [cytosol] + Phosphate [cytosol] | several | - | k141_113_139 | -
ALAGLUabcpp: L Alaninylglutamate  LalaLglu  transport via ABC system  periplasm | L-alanine-L-glutamate [periplasm] + ATP [cytosol] + H2O [cytosol] → L-alanine-L-glutamate [cytosol] + ADP [cytosol] + H+ [cytosol] + Phosphate [cytosol] | several | - | k141_132_10 | -
CARNabcpp: Carnosine transport via ABC system  periplasm | ATP [cytosol] + L-Carnosine [periplasm] + H2O [cytosol] → ADP [cytosol] + L-Carnosine [cytosol] + H+ [cytosol] + Phosphate [cytosol] | several | - | k141_132_10 | -
PACALtabcpp: Phenylacetaldehyde transport via ABC system  periplasm | ATP [cytosol] + H2O [cytosol] + Phenylacetaldehyde [periplasm] → ADP [cytosol] + H+ [cytosol] + Phenylacetaldehyde [cytosol] + Phosphate [cytosol] | several | - | k141_110_7 | -
SHEME2abcpp: Siroheme transport via ABC system  periplasm to cytosol | ATP [cytosol] + H2O [cytosol] + Siroheme [periplasm] → ADP [cytosol] + H+ [cytosol] + Phosphate [cytosol] + Siroheme [cytosol] | several | - | k141_31_23 and k141_48_194 | -
UREAabcpp: Urea transport via ABC system (periplasm) | ATP [cytosol] + H2O [cytosol] + Urea [periplasm] → ADP [cytosol] + H+ [cytosol] + Phosphate [cytosol] + Urea [cytosol] | several | - | k141_104_10 and k141_83_33 | -

Genes: k141_113_139, k141_132_10, k141_110_7, k141_31_23, k141_48_194, k141_104_10, k141_83_33